Terpenoid backbone biosynthesis - Rhizobium sp. C104
KEGG pathway rhic00900
Organism: Rhizobium sp. C104 (Prokaryotes > Bacteria > Alphaproteobacteria > Rhizobium)
Derived from the reference map by orthology, which does not show that the pathway is active here.
Only part of this genome's gene assignments is listed here.
Class: Metabolism > Metabolism of terpenoids and polyketides

[Reactions]
* 1-Deoxy-D-xylulose 5-phosphate => 2-C-Methyl-D-erythritol 4-phosphate. 2-C-Methyl-D-erythritol 4-phosphate + NADP+ <=> 1-Deoxy-D-xylulose 5-phosphate + NADPH + H+ (R05688, EC 1.1.1.267). Catalysed by 1-deoxy-D-xylulose-5-phosphate reductoisomerase: dxr (MF410_21005).
* 2-C-Methyl-D-erythritol 2,4-cyclodiphosphate => 1-Hydroxy-2-methyl-2-butenyl 4-diphosphate. 2-C-Methyl-D-erythritol 2,4-cyclodiphosphate + 2 Reduced ferredoxin <=> 1-Hydroxy-2-methyl-2-butenyl 4-diphosphate + H2O + 2 Oxidized ferredoxin (R08689, EC 1.17.7.1). Catalysed by (E)-4-hydroxy-3-methylbut-2-enyl-diphosphate synthase: ispG (MF410_19940).
* 2-C-Methyl-D-erythritol 2,4-cyclodiphosphate => 1-Hydroxy-2-methyl-2-butenyl 4-diphosphate. 1-Hydroxy-2-methyl-2-butenyl 4-diphosphate + H2O + Oxidized flavodoxin <=> 2-C-Methyl-D-erythritol 2,4-cyclodiphosphate + Reduced flavodoxin (R10859, EC 1.17.7.3). Catalysed by (E)-4-hydroxy-3-methylbut-2-enyl-diphosphate synthase: ispG.
